342942.7 (emmamglass/ProbioticsAndWomensHealth): Methane metabolism
Organism: Mediterraneibacter glycyrrhizinilyticus
8 reactions and 17 genes.
The model file names no subsystems; reactions are grouped by the subsystem or pathway that their identifiers have in BiGG, VMH, KEGG or MetaCyc, so a group may be only a fragment of its pathway.
Gene identifiers with a prefix, such as rgn:RGna_08710, appear to be sequence matches in KEGG and can belong to other species.

reaction | equation | compartment | EC | gene rule | PMID
Fructose-Bisphosphate Aldolase, Putative | Glycerone-phosphate + Glyceraldehyde3-phosphate ⇌ D-fructose-1,6-bisphosphate | cytosol | 4.1.2.13 | rgn:RGna_08710 or ruk:A4V00_03510 | -
Fructose-1,6-Bisphosphatase, Putative / D-Fructose-1,6-Bisphosphate 1-Phosphohydrolase, Putative / Fbpase, Putative | H2O + D-fructose-1,6-bisphosphate ⇌ Phosphate + D-fructose-6-phosphate | cytosol | 3.1.3.11 | rgn:RGna_17300 | -
Phosphofructokinase | ATP + D-fructose-6-phosphate ⇌ ADP + H+ + D-fructose-1,6-bisphosphate | cytosol | 2.7.1.11 | rto:RTO_23100 or rto:RTO_02210 or rgn:RGna_13130 or csci:HDCHBGLK_00366 | -
5,10-methylenetetrahydromethanopterin:glycine hydroxymethyltransferase | H4MPT + L-Serine ⇌ 5,10-Methylenetetrahydromethanopterin + H2O + Glycine | cytosol | 2.1.2.-, 2.1.2.1 | rto:RTO_17970 or fnc:HMPREF0946_01282 | -
rxn07849 | Formylmethanofuran + H2O ⇌ Methanofuran + Formate | cytosol | 1.2.99.5 | afg:AFULGI_00004370 or dsa:Desal_2666 | -
Formate dehydrogenase (NADP+) | Formate + NADP → NADPH + CO2 | cytosol | 1.17.1.10, 1.2.1.43 | cls:CXIVA_14150 or cni:Calni_1870 or dol:Dole_2825 | -
S-FORMYLGLUTATHIONE-HYDROLASE-RXN | S-Formylglutathione + H2O ⇌ GSH + Formate + H+ | cytosol | 3.1.2.12 | pgi:PG_0425 | -
Methylamine:L-glutamate N-methyltransferase | Methanamine + L-Glutamate ⇌ N-Methyl-L-glutamate + NH3 | cytosol | 2.1.1.21 | mew:MSWAN_1792 or hdn:Hden_0776 | -